1358.1413 (emmamglass/ProbioticsAndWomensHealth), a genome-scale metabolic model of Lactococcus lactis: subsystems with one or two reactions
The model file names no subsystems; reactions are grouped by the subsystem or pathway that their identifiers have in BiGG, VMH, KEGG or MetaCyc, so a group may be only a fragment of its pathway.
The model names genes by KEGG entries, such as lls:lilo_0719. These are probably homologs, not this organism's own genes.

superpathway of seleno-compound metabolism
1. O3-Acetyl-L-serine acetate-lyase (adding hydrogen sulfide) (rxn35480_c), EC 2.5.1.47
   Selenide + O-Acetyl-L-serine <=> Selenocysteine + Acetate  (cytosol)
   Genes: lls:lilo_0719 or llt:CVCAS_0449

beta-Alanine metabolism
1. 3-Hydroxypropionyl-CoA hydro-lyase (rxn32064_c), EC 4.2.1.116, 4.2.1.17
   3-Hydroxypropanoyl-CoA <=> Acrylyl-CoA + H2O  (cytosol)
   Genes: dex:HWD60_13890
2. L-Aspartate 1-Carboxy-Lyase (Beta-Alanine-Forming) (rxn00346_c), EC 4.1.1.11, 4.1.1.15
   L-Aspartate + H+ => beta-Alanine + CO2  (cytosol)
   Genes: lld:P620_07300

unsaturated, even numbered fatty acid beta-oxidation
1. Atech2 (rxn32636_c), EC 4.2.1.119, 4.2.1.17, 4.2.1.55
   3-Hydroxybutanoyl-CoA <=> H2O + Crotonyl-CoA  (cytosol)
   Genes: dex:HWD60_13890

Ascorbate and aldarate metabolism
1. rxn07486 (rxn07486_c), EC 2.7.1.69
   L-Ascorbate + Protein N-pros-phosphohistidine <=> L-Ascorbate 6-phosphate + Protein histidine  (cytosol)
   Genes: llk:LLKF_1780 or lcz:LCAZH_2715 or spsy:AZE41_09665 or llk:LLKF_1781 or ess:ATZ33_10360

N-Glycan biosynthesis
1. GDPmannose:dolichyl-phosphate O-beta-D-mannosyltransferase (rxn05918_c), EC 2.4.1.83
   GDP-mannose + Dolichyl phosphate + H+ <=> Dolichyl phosphate D-mannose + GDP  (cytosol)
   Genes: mag:amb1082 or lwa:SAMEA4504053_1108

Chloroalkane and chloroalkene degradation
1. cis-3-Chloro-2-propene-1-ol:NAD+ oxidoreductase (rxn14089_c), EC 1.1.1.1
   cis-3-Chloro-2-propene-1-ol + NAD <=> cis-3-Chloroallyl aldehyde + NADH + H+  (cytosol)
   Genes: llt:CVCAS_2184 or lls:lilo_1790 or llk:LLKF_1671 or reh:H16_B1699

Naphthalene degradation
1. Alcohol:Nad+ Oxidoreductase (rxn31891_c), EC 1.1.1.1
   (2-Naphthyl)methanol + NAD <=> 2-Naphthaldehyde + NADH + H+  (cytosol)
   Genes: llt:CVCAS_2184 or lls:lilo_1790 or llk:LLKF_1671 or reh:H16_B1699
2. 1-Hydroxymethylnaphthalene:Nad+ Oxidoreductase (rxn04726_c), EC 1.1.1.1
   1-Naphthalenemethanol + NAD <=> 1-Naphthaldehyde + NADH + H+  (cytosol)
   Genes: llt:CVCAS_2184 or lls:lilo_1790 or llk:LLKF_1671 or reh:H16_B1699

Tyrosine metabolism
1. 3,4-Dihydroxyphenylglycolaldehyde Reductase (rxn38318_c), EC 1.1.1.1
   3,4-Dihydroxymandelaldehyde + NADH + H+ <=> 3,4-Dihydroxyphenylethyleneglycol + NAD  (cytosol)
   Genes: llt:CVCAS_2184 or lls:lilo_1790 or llk:LLKF_1671 or reh:H16_B1699
2. 4-Hydroxyphenylpyruvate:oxygen oxidoreductase (decarboxylating) (rxn00033_c), EC 1.2.3.13
   2 p-hydroxyphenylpyruvate + O2 => 2 4-Hydroxyphenylacetate + 2 CO2  (cytosol)

pyruvate fermentation to acetate and lactate I
1. Pyruvate Dehydrogenase (rxn30418_c), EC 1.2.1.-, 1.2.1.M10, 1.2.4.1
   NAD + CoA + Pyruvate <=> NADH + CO2 + Acetyl-CoA  (cytosol)
   Genes: lla:L0033 or lla:L0036 or llk:LLKF_0036 or lla:L0034

Biosynthesis of unsaturated fatty acids
1. rxn07573 (rxn07573_c), EC 1.1.1.-
   3-Oxostearoyl-CoA + NADPH + H+ <=> 3-Hydroxystearoyl-CoA + NADP  (cytosol)
   Genes: lls:lilo_1769 or metm:MSMTP_1736 or llm:llmg_1762 or lls:lilo_0705 or nmk:CHR53_22240

Cyanoamino acid metabolism
1. (R)-Prunasin beta-D-glucohydrolase (rxn15343_c), EC 3.2.1.118
   H2O + (R)-Prunasin <=> Mandelonitrile + ALPHA-D-GLUCOSE  (cytosol)
   Genes: lpk:LACPI_0678
2. amygdalin beta-glucosidase (rxn15387_c), EC 3.2.1.117
   (R)-Prunasin + ALPHA-D-GLUCOSE <=> (R)-Amygdalin + H2O  (cytosol)
   Genes: lpk:LACPI_0678

Phenylpropanoid biosynthesis
1. Beta-D-Glucosyl-2-Coumarinate Glucohydrolase (rxn33569_c), EC 3.2.1.21
   beta-D-Glucosyl-2-coumarinate + H2O <=> 2-Coumarinate + beta-D-Glucose  (cytosol)
   Genes: lpk:LACPI_0678
2. S-Adenosyl-L-Methionine:Caffeoyl-Coa 3-O-Methyltransferase (rxn33703_c), EC 2.1.1.104
   5-Hydroxyferuloyl-CoA + S-Adenosyl-L-methionine <=> Sinapoyl-CoA + S-Adenosyl-homocysteine + H+  (cytosol)
   Genes: bce:BC4378

glycerol degradation V
1. Phosphoenolpyruvate:glycerone phosphotransferase (rxn00745_c), EC 2.7.1.121
   Glycerone + Phosphoenolpyruvate => Pyruvate + Glycerone-phosphate  (cytosol)
   Genes: cai:Caci_1098 or lld:P620_01555 or paen:P40081_05975 or lla:L47257 or llk:LLKF_0246

molybdenum cofactor biosynthesis
1. ATP:molybdopterin adenylyltransferase (rxn16574_c), EC 2.7.7.75
   Molybdopterin + ATP <=> 5'-O-{[({[(5aR,8R,9aR)-2-amino-4-oxo-6-sulfanyl-7-sulfido-3,5,5a,8,9a,10-hexahydro-4H-pyrano[3,2-g]pteridin-8-yl]methoxy}phosphinato)oxy]phosphinato}adenosine + PPi  (cytosol)
   Genes: rpne:NCTC8284_03738
2. Adenylyl-Molybdopterin:Molybdate Molybdate Transferase (Amp-Forming) (rxn16583_c), EC 2.10.1.1
   Molybdate + H+ + 5'-O-{[({[(5aR,8R,9aR)-2-amino-4-oxo-6-sulfanyl-7-sulfido-3,5,5a,8,9a,10-hexahydro-4H-pyrano[3,2-g]pteridin-8-yl]methoxy}phosphinato)oxy]phosphinato}adenosine <=> Mo-molybdopterin + H2O + AMP  (cytosol)
   Genes: aai:AARI_04680 or iva:Isova_2221 or lxl:KDY119_02433

superpathway of cytosolic glycolysis (plants), pyruvate dehydrogenase and TCA cycle
1. 2-Oxoglutarate dehydrogenase complex (rxn17745_c), EC 1.2.1.M9, 1.2.4.2, 1.8.1.4
   NAD + CoA + 2-Oxoglutarate <=> Succinyl-CoA + NADH + CO2  (cytosol)
   Genes: lla:L0036

Butirosin and neomycin biosynthesis
1. FMNH2:NAD+ oxidoreductase (rxn03974_c), EC 1.5.1.-, 1.5.1.29, 1.5.1.39
   FMNH2 + NAD <=> NADH + FMN + H+  (cytosol)
   Genes: ag:BAE07058
2. FMN reductase (rxn13939_c), EC 1.5.1.-, 1.5.1.29, 1.5.1.38
   NADPH + FMN + H+ <=> NADP + FMNH2  (cytosol)
   Genes: ag:BAE07058 or pib:BBD41_11770 or lls:lilo_0483

Limonene and pinene degradation
1. 4-isopropenyl-7-methyloxepan-2-one lactonohydrolase (rxn14136_c), EC 3.1.1.83
   (4S,7R)-4-Isopropenyl-7-methyl-2-oxo-oxepanone + H2O => (3S)-6-Hydroxy-3-isopropenyl-heptanoate + H+  (cytosol)
   Genes: lmoi:VV02_16325 or lmoi:VV02_08280

Caprolactam degradation
1. epsilon-Caprolactone lactonohydrolase (rxn02663_c), EC 3.1.1.-, 3.1.1.17
   2-Oxepanone + H2O => 6-Hydroxyhexanoate + H+  (cytosol)
   Genes: lmoi:VV02_16325 or lmoi:VV02_08280

Glycosphingolipid biosynthesis - ganglio series
1. N-Acetyl-D-galactosaminyl-(N-acetylneuraminyl)-D-galactosyl-D- glucosylceramide N-acetylhexosaminohydrolase (rxn15478_c), EC 3.2.1.52
   GM2 + H2O <=> N-Acetyl-beta-D-galactosamine + GM3  (cytosol)
   Genes: lla:L126168 or fgg:FSB75_00750 or efa:EF0114

ribose phosphorylation
1. D-Ribose Pyranase (rxn11775_c), EC 5.-.-.-, 5.4.99.-, 5.4.99.62
   Ribose <=> beta-D-Ribofuranose  (cytosol)
   Genes: lla:L85737

Lysine degradation
1. 2,5-Diaminohexanoate:NAD+ oxidoreductase (deaminating) (rxn03204_c), EC 1.4.1.12
   2,5-Diaminohexanoate + H2O + NAD <=> 2-Amino-5-oxohexanoate + NADH + NH3 + H+  (cytosol)
   Genes: mdu:MDUV_00200
2. 2,5-Diaminohexanoate:NADP+ oxidoreductase (deaminating) (rxn03205_c), EC 1.4.1.12
   H2O + NADP + 2,5-Diaminohexanoate <=> NADPH + NH3 + H+ + 2-Amino-5-oxohexanoate  (cytosol)
   Genes: mdu:MDUV_00200

D-Arginine and D-ornithine metabolism
1. D-Threo-2,4-Diaminopentanoate:Nadp+ Oxidoreductase(Deaminating) (rxn02931_c), EC 1.4.1.12
   2,4-Diaminopentanoate + H2O + NADP <=> 2-Amino-4-oxopentanoate + NADPH + NH3 + H+  (cytosol)
   Genes: mdu:MDUV_00200
2. D-threo-2,4-diaminopentanoate:NAD+ oxidoreductase (deaminating) (rxn02930_c), EC 1.4.1.12
   H2O + NAD + 2,4-Diaminopentanoate <=> NADH + NH3 + H+ + 2-Amino-4-oxopentanoate  (cytosol)
   Genes: mdu:MDUV_00200

Biosynthesis of type II polyketide products
1. rxn04527 (rxn04527_c)
   (S)-DNPA + 2 H+ <=> 5-Deoxodihydrokalafungin  (cytosol)
   Genes: sdv:BN159_2506
2. R09354 (rxn16195_c)
   Plicamycin => 4'-keto-mithramycin + 2 H+  (cytosol)
   Genes: ag:CAK50787

Aminoacyl-tRNA biosynthesis
1. Glu-Trna(Gln):L-Glutamine Amido-Ligase(Adp-Forming) (rxn10534_c), EC 6.3.5.7
   Glu-tRNA(Gln) + H2O + ATP + L-Glutamine <=> Gln-tRNA(Gln) + ADP + Phosphate + L-Glutamate + H+  (cytosol)
   Genes: ere:EUBREC_1168 or llk:LLKF_0158 or lls:lilo_0127 or ert:EUR_22340 or lla:L0475
2. Asp-tRNA(Asn):L-glutamine amido-ligase (ADP-forming) (rxn11595_c), EC 6.3.5.6
   Asn-tRNA(Asn) + ADP + Phosphate + L-Glutamate + 2 H+ <=> Asp-tRNA(Asn) + H2O + ATP + L-Glutamine  (cytosol)
   Genes: ere:EUBREC_1168 or llk:LLKF_0158 or lls:lilo_0127 or ert:EUR_22340 or lla:L0475

Styrene degradation
1. Acrylamidase (rxn38278_c), EC 3.5.1.4
   Acrylamide + H2O => Acrylate + NH3  (cytosol)
   Genes: lld:P620_01150 or lagg:B0E33_10030 or vei:Veis_0353
2. rxn03704 (rxn03704_c), EC 1.13.11.2
   3-Vinylcatechol + O2 => 2-Hydroxy-6-oxoocta-2,4,7-trienoate + H+  (cytosol)
   Genes: emu:EMQU_2386 or llm:llmg_1652

cyanate degradation
1. Carbonic acid hydro-lyase (rxn37640_c), EC 4.2.1.1
   H+ + H2CO3 <=> H2O + CO2  (cytosol)
   Genes: alg:AQULUS_11450

lactose degradation II
1. 3-Ketolactose Hydrolase (rxn38162_c), EC 3.2.1.23
   3-Ketolactose + H2O <=> 3-Keto-beta-D-galactose + beta-D-Glucose  (cytosol)
   Genes: llk:LLKF_2164 or lrs:PX52LOC_03356

Phosphonate and phosphinate metabolism
1. acetyl-CoA:demethylphosphinothricin N-acetyltransferase (rxn14043_c), EC 2.3.1.-, 2.3.1.183
   Demethylphosphinothricin + Acetyl-CoA <=> N-Adpt + CoA + H+  (cytosol)
   Genes: rbs:RHODOSMS8_00830

Arachidonic acid metabolism
1. Glutathione: 15-HPETE oxidoreductase (rxn04841_c), EC 1.11.1.9
   15(S)-HPETE + 2 GSH => Oxidized glutathione + 15(S)-HETE + H2O  (cytosol)
   Genes: lls:lilo_1334
2. Glutathione: 5-HPETE oxidoreductase (rxn04840_c), EC 1.11.1.9
   5(S)-HPETE + 2 GSH => 5-HETE + H2O + Oxidized glutathione  (cytosol)
   Genes: lls:lilo_1334

superpathway of (Kdo)2-lipid A biosynthesis
1. D-Arabinose-5-Phosphate Aldose-Ketose-Isomerase (rxn32044_c), EC 5.3.1.13
   D-Ribulose5-phosphate <=> D-Arabinose5-phosphate  (cytosol)
   Genes: gap:GAPWK_2117

beta-alanine biosynthesis II
1. Propionate--Coa Ligase (rxn28089_c), EC 6.2.1.1, 6.2.1.17
   ATP + CoA + Propionate => PPi + AMP + H+ + Propionyl-CoA  (cytosol)
   Genes: llm:llmg_0627

enterobacterial common antigen biosynthesis
1. Udp-N-Acetyl-D-Glucosamine:Undecaprenyl-Phosphate N-Acetyl-D-Glucosamine Phosphotransferase (rxn08040_c), EC 2.7.8.33
   UDP-N-acetylglucosamine + Undecaprenylphosphate <=> Undecaprenyl diphospho N-acetyl-glucosamine + UMP  (cytosol)
   Genes: llk:LLKF_1967

Clavulanic acid biosynthesis
1. clavulanate:NADP+ oxidoreductase (rxn14321_c)
   Clavulanate-9-aldehyde + NADPH + H+ <=> Clavulanate + NADP  (cytosol)
   Genes: sclf:BB341_07840

base-degraded thiamine salvage
1. 4-amino-5-aminomethyl-2-methylpyrimidine aminohydrolase (rxn16839_c), EC 3.5.99.2
   NH3 + Toxopyrimidine => (4-amino-2-methylpyrimidin-5-yl)methanaminium + H2O + H+  (cytosol)
   Genes: lla:L0228

Lipoic acid metabolism
1. ATP:lipoate adenylyltransferase (rxn15699_c), EC 2.7.7.63
   ATP + (R)-Lipoic acid => PPi + Lipoyl-AMP  (cytosol)
   Genes: lla:L64373
2. rxn07585 (rxn07585_c), EC 2.7.7.63
   Lipoyl-AMP + Apoprotein <=> Protein N6-(lipoyl)lysine + AMP + 2 H+  (cytosol)
   Genes: lla:L64373

Synthesis and degradation of ketone bodies
1. Hydroxymethylglutaryl Coa Synthase, Mitochondrial (rxn30395_c), EC 2.3.3.10, 4.1.3.5
   H2O + Acetyl-CoA + Acetoacetyl-CoA => CoA + H+ + HMG-CoA  (cytosol)
   Genes: llt:CVCAS_1480

Biosynthesis of ansamycins
1. 1-deoxy-1-imino-D-erythrose 4-phosphate synthase (rxn38499_c), EC 2.2.1.1
   Aminofructose 6-phosphate + ribose-5-phosphate <=> Iminoerythrose 4-phosphate + Sedoheptulose7-phosphate  (cytosol)
   Genes: lls:lilo_1549 or apv:Apar_0129 or rfa:A3L23_04943

Fluorobenzoate degradation
1. 5-fluoromuconolactone lactonohydrolase (rxn07908_c), EC 3.1.1.45
   5-Fluoromuconolactone + H2O <=> F- + 2 H+ + Maleylacetate  (cytosol)
   Genes: llu:AKJ09_01258
2. 4-fluoromuconolactone lactonohydrolase (rxn07909_c), EC 3.1.1.45
   4-Fluoromuconolactone + H2O <=> 2 H+ + F- + Maleylacetate  (cytosol)
   Genes: llu:AKJ09_01258

Toluene degradation
1. Dienelactone Hydrolase (rxn16084_c), EC 3.1.1.45
   2-Chloro-5-methyl-cis-dienelactone + H2O <=> 2-Chloro-5-methylmaleylacetate + H+  (cytosol)
   Genes: llu:AKJ09_01258
2. Dienelactone Hydrolase (rxn16082_c), EC 3.1.1.45
   3-Chloro-2-methylmaleylacetate + H+ => 3-Chloro-2-methyldienelactone + H2O  (cytosol)
   Genes: llu:AKJ09_01258

L-lysine biosynthesis I
1. L-Aspartate-4-Semialdehyde Hydro-Lyase (Adding Pyruvate And Cyclizing) (rxn01644_c), EC 4.2.1.52
   Pyruvate + L-Aspartate4-semialdehyde => Dihydrodipicolinate + 2 H2O + H+  (cytosol)

Bisphenol degradation
1. aryl-ester hydrolase (rxn04702_c), EC 3.1.1.-, 3.1.1.2
   H2O + 4-Hydroxyphenylacetate <=> Acetate + Quinol  (cytosol)

poly(ribitol phosphate) wall teichoic acid biosynthesis I (B. subtilis)
1. Udp-N-Acetyl-D-Mannosamine:N-Acetyl-Beta-D-Glucosaminyldiphosphoundecaprenol Beta-1,4-N-Acetylmannosaminyltransferase (rxn03852_c), EC 2.4.1.187
   Undecaprenyl diphospho N-acetyl-glucosamine + UDP-N-acetyl-D-mannosamine <=> N-Acetyl-beta-D-mannosaminyl-1,4-N-acetyl-D- glucosaminyldiphosphoundecaprenol + UDP  (cytosol)

superpathway of L-aspartate and L-asparagine biosynthesis
1. L-Aspartase (rxn29994_c), EC 3.5.1.38, 4.3.1.1
   L-Aspartate <=> NH3 + Fumarate  (cytosol)

4-aminophenol degradation
1. benzene-1,4-diol synthase (rxn42899_c), EC 3.5.4.-
   p-Aminophenol + H2O + H+ <=> NH3 + Quinol  (cytosol)

nitrate reduction V (assimilatory)
1. Nitrite reductase (NAD(P)H) (rxn26394_c), EC 1.7.1.4
   3 NADH-P-OR-NOP + 4 H+ + Nitrite <=> 3 NAD(P)+ + 2 H2O + NH3  (cytosol)

iron reduction and absorption
1. RXN-9458.ce (rxn25583_c)
   2 Fe2+ [extracellular] <=> 2 Fe2+ [cytosol]

rubber biosynthesis
1. Farnesyl Diphosphate:Isopentenyl Diphosphate Farnesyl Cistransferase (rxn03843_c), EC 2.5.1.-
   Isopentenyldiphosphate + Farnesyldiphosphate => trans,trans,cis-Geranylgeranyl diphosphate + PPi + H+  (cytosol)

nitrate reduction I (denitrification)
1. nitrate transport in via nitrite antiport (rxn10177_c)
   Nitrite [extracellular] + Nitrate [extracellular] <=> Nitrite [cytosol] + Nitrate [cytosol]

indole-3-acetate degradation
1. Anthranilate Hydroxylase (rxn17066_c), EC 1.14.12.1
   O2 + 3 H+ + Anthranilate + NADH-P-OR-NOP <=> CO2 + NH3 + Catechol + NAD(P)+  (cytosol)

assimilatory sulfate reduction II
1. SULFITE-REDUCTASE-FERREDOXIN-RXN (rxn27266_c), EC 1.8.7.1
   6 Oxidized-ferredoxins + 3 H2O + H2S <=> 6 Reduced-ferredoxins + 6 H+ + Sulfite  (cytosol)

archaetidylserine and archaetidylethanolamine biosynthesis
1. rxn45744_c
   (2S)-2,3-bis{[(3R,7R,11R)-3,7,11,15-tetramethylhexadecyl]oxy}propyl phosphate + 16 Oxidized-ferredoxins <=> 2,3-Bis-O-(geranylgeranyl)glycerol 1-phosphate + 16 H+ + 16 Reduced-ferredoxins  (cytosol)
2. rxn46348_c, EC 1.3.1.101
   8 NAD(P)+ + (2S)-2,3-bis{[(3R,7R,11R)-3,7,11,15-tetramethylhexadecyl]oxy}propyl phosphate <=> 8 H+ + 2,3-Bis-O-(geranylgeranyl)glycerol 1-phosphate + 8 NADH-P-OR-NOP  (cytosol)

hydrogen production I
1. bifurcating [FeFe] hydrogenase (rxn22535_c), EC 1.12.1.4
   2 H2 + NAD + 2 Oxidized-ferredoxins <=> NADH + 3 H+ + 2 Reduced-ferredoxins  (cytosol)

nitrogen fixation I (ferredoxin)
1. NITROGENASE-RXN (rxn20289_c), EC 1.18.6.1
   N2 + 16 H2O + 16 ATP + 8 Reduced-ferredoxins <=> 16 ADP + 16 Phosphate + 2 NH3 + 6 H+ + H2 + 8 Oxidized-ferredoxins  (cytosol)

nitrite-dependent anaerobic methane oxidation
1. R09996 (rxn16842_c)
   2 NO <=> O2 + N2  (cytosol)